MegaModel for ASV00082;seqs=402005;samples=650 from 1 members (ModelSEED/MicrobiomeNotebooks): Cell wall biosynthesis
Organism: an organism or community that the file does not name
26 reactions and 9 genes.
The model file names no subsystems; reactions are grouped by the subsystem or pathway that their identifiers have in BiGG, VMH, KEGG or MetaCyc, so a group may be only a fragment of its pathway.

1. CDP-glycerol polyglycerophosphate glycerophosphotransferase (CDPGLYCGPT)
   N-Acetyl-beta-D-mannosaminyl-1,4-N-acetyl-D- glucosaminyldiphosphoundecaprenol + 45 CDPglycerol ⇌ 45 CMP + 45 H+ + Prenol-45n teichoic acid  (cytosol)
   MetaNetX MNXR28650

2. D-alanine-polyphosphoribitol ligase (ALAPGPL)
   Prenol-45n teichoic acid + 45 D-alanine + 45 ATP → Prenol-45n teichoic acid-alanine substituted + 45 AMP + 45 H2O + 45 Diphosphate  (cytosol)
   MetaNetX MNXR28649

3. Teichoic acid D-alanine substituted export (TECAAE)
   Peptidoglycan polymer (n-1 subunits) + Prenol-45n teichoic acid-alanine substituted ⇌ glycerol teichoic acid (n=45), linked, D-ala substituted + Undecaprenyl phosphate  (cytosol)
   Genes: (BN3261_RS02920 or BN3261_RS03390 or BN3261_RS09625) and BN3261_RS09630
   MetaNetX MNXR28654

4. Teichoic acid glucose substituted export (TECAGE)
   Peptidoglycan polymer (n-1 subunits) + Prenol-45n teichoic acid-glucose substituted ⇌ glycerol teichoic acid (n=45), linked, glucose substituted + Undecaprenyl phosphate  (cytosol)
   Genes: (BN3261_RS02920 or BN3261_RS03390 or BN3261_RS09625) and BN3261_RS09630
   MetaNetX MNXR28653

5. Teichoic acid unsubstituted export (TECAUE)
   Peptidoglycan polymer (n-1 subunits) + Prenol-45n teichoic acid ⇌ glycerol teichoic acid (n=45), linked, unsubstituted + Undecaprenyl phosphate  (cytosol)
   Genes: BN3261_RS09630 and (BN3261_RS03390 or BN3261_RS02920 or BN3261_RS09625)
   MetaNetX MNXR28652

6. Polyglycerol-phosphate alpha-glucosyltransferase (PGPGT)
   Prenol-45n teichoic acid + 45 UDPglucose ⇌ Prenol-45n teichoic acid-glucose substituted + 45 H+ + 45 UDP  (cytosol)
   MetaNetX MNXR80491

7. Hexadecanoyl(palmitoyl)-glycerol-3-phosphate O-acyltransferase (HDG3PACT)
   Glycerol 3-phosphate + fa6coa,Iso-C16:0 CoA Isohexadecanoyl-CoA ⇌ 1-hexadecanoyl-sn-glycerol 3-phosphate + CoA  (cytosol)
   Genes: BN3261_RS07505 and BN3261_RS07855
   MetaNetX MNXR80496

8. isoheptadecanoyl-UDP-glucosyltransferase (monoglucosyl) (IHDUDPMG)
   1,2-Diisoheptadecanoyl-sn-glycerol + UDPglucose ⇌ H+ + Monoglucosyl-1,2 diisoheptadecanoylglycerol + UDP  (cytosol)
   MetaNetX MNXR80528

9. isoheptadecanoyl-UDP-glucosyltransferase (diglucosyl) (IHDUDPG)
   Monoglucosyl-1,2 diisoheptadecanoylglycerol + UDPglucose ⇌ Diglucosyl-1,2 diisoheptadecanoylglycerol + H+ + UDP  (cytosol)
   MetaNetX MNXR80519

10. isoheptadecanoyl-lipoteichoic acid synthesis (n=24), linked, unsubstituted (TECA1SI17), EC 2.7.8.12
   24 CDPglycerol + Diglucosyl-1,2 diisoheptadecanoylglycerol ⇌ Isoheptadecanoyllipoteichoic acid (n=24), linked, unsubstituted + 24 CMP + 24 H+  (cytosol)
   MetaNetX MNXR28749

11. Isoheptadecanoyl-lipoteichoic acid synthesis n=24 linked glucose substituted (TECA2SI17)
   Isoheptadecanoyllipoteichoic acid (n=24), linked, unsubstituted + 24 UDPglucose ⇌ Isoheptadecanoyllipoteichoic acid (n=24), linked, glucose substituted + 24 H+ + 24 UDP  (cytosol)
   MetaNetX MNXR80537

12. Isoheptadecanoyl-lipoteichoic acid synthesis n=24 unlinked D-alanine substituted (TECA3SI17)
   24 D-alanine + 24 ATP + Isoheptadecanoyllipoteichoic acid (n=24), linked, unsubstituted → Isoheptadecanoyllipoteichoic acid (n=24), linked, D-alanine substituted + 24 AMP + 24 H2O + 24 Diphosphate  (cytosol)
   MetaNetX MNXR28776

13. isoheptadecanoyl-lipoteichoic acid synthesis (n=24), linked, N-acetylglucosamine substituted (TECA5SI17), EC 2.7.8.-
   Isoheptadecanoyllipoteichoic acid (n=24), linked, unsubstituted + 24 UDP-N-acetyl-alpha-D-glucosamine(2-) ⇌ Isoheptadecanoyllipoteichoic acid (n=24), linked, N-acetyl-D-glucosamine + 24 H+ + 24 UDP  (cytosol)
   MetaNetX MNXR67457

14. Peptidoglycan subunit synthesis (PEPGLY)
   Peptidoglycan polymer (n-1 subunits) + H+ + Undecaprenyl-diphospho-N-acetylmuramoyl-(N-acetylglucosamine)-L-ala-D-glu-meso-2,6-diaminopimeloyl-D-ala-D-ala → Peptidoglycan polymer (n subunits) + Undecaprenyl diphosphate + CO2  (cytosol)
   Genes: BN3261_RS16925
   MetaNetX MNXR67415

15. Stearoyl-UDP-glucosyltransferase monoglucosyl (SUDPMGT)
   1,2-Diacyl-sn-glycerol (dioctadecanoyl, n-C18:0) + UDPglucose → H+ + Monoglucosyl-1,2 distearoylglycerol + UDP  (cytosol)
   MetaNetX MNXR94335

16. Stearoyl-UDP-glucosyltransferase diglucosyl (SUDPDGT)
   Monoglucosyl-1,2 distearoylglycerol + UDPglucose → Diglucosyl-1,2 distearoylglycerol + H+ + UDP  (cytosol)
   MetaNetX MNXR80518

17. stearoyl-lipoteichoic acid synthesis (n=24), linked, unsubstituted (TECA1S180), EC 2.7.8.12
   24 CDPglycerol + Diglucosyl-1,2 distearoylglycerol ⇌ Stearoyllipoteichoic acid (n=24), linked, unsubstituted + 24 CMP + 24 H+  (cytosol)
   MetaNetX MNXR28748

18. Stearoyl-lipoteichoic acsd synthesis n=24 linked glucose substituted (TECA2S180)
   Stearoyllipoteichoic acid (n=24), linked, unsubstituted + 24 UDPglucose ⇌ Stearoyllipoteichoic acid (n=24), linked, glucose substituted + 24 H+ + 24 UDP  (cytosol)
   MetaNetX MNXR80536

19. Stearoyl-lipoteichoic acid synthesis n=24 unlinked D-alanine substituted (TECA3S180)
   24 D-alanine + 24 ATP + Stearoyllipoteichoic acid (n=24), linked, unsubstituted → Stearoyllipoteichoic acid (n=24), linked, D-alanine substituted + 24 AMP + 24 H2O + 24 Diphosphate  (cytosol)
   MetaNetX MNXR28775

20. stearoyl-lipoteichoic acid synthesis (n=24), linked, N-acetylglucosamine substituted (TECA5S180), EC 2.7.8.-
   Stearoyllipoteichoic acid (n=24), linked, unsubstituted + 24 UDP-N-acetyl-alpha-D-glucosamine(2-) ⇌ Stearoyllipoteichoic acid (n=24), linked, N-acetyl-D-glucosamine + 24 H+ + 24 UDP  (cytosol)
   MetaNetX MNXR67456

21. Tetradecanoyl-CoA(myristoyl)-glycerol-3-phosphate O-acyltransferase (TDG3PACT)
   Glycerol 3-phosphate + Tetradecanoyl-CoA (n-C14:0CoA) ⇌ 1-tetradecanoyl-sn-glycerol 3-phosphate + CoA  (cytosol)
   Genes: BN3261_RS07505 and BN3261_RS07855
   MetaNetX MNXR28660

22. anteisoheptadecanoyl-lipoteichoic acid synthesis (n=24), linked, unsubstituted (TECA1SAI17), EC 2.7.8.12
   24 CDPglycerol + Diglucosyl-1,2 dianteisoheptadecanoylglycerol ⇌ Anteisoheptadecanoyllipoteichoic acid (n=24), linked, unsubstituted + 24 CMP + 24 H+  (cytosol)
   MetaNetX MNXR28750

23. Anteisoheptadecanoyl-lipoteichoic acid synthesis n=24 linked glucose substituted (TECA2SAI17)
   Anteisoheptadecanoyllipoteichoic acid (n=24), linked, unsubstituted + 24 UDPglucose ⇌ Anteisoheptadecanoyllipoteichoic acid (n=24), linked, glucose substituted + 24 H+ + 24 UDP  (cytosol)
   MetaNetX MNXR80538

24. Anteisoheptadecanoyl-lipoteichoic acid synthesis n=24 unlinked D-alanine substituted (TECA3SAI17)
   Anteisoheptadecanoyllipoteichoic acid (n=24), linked, unsubstituted + 24 D-alanine + 24 ATP → Anteisoheptadecanoyllipoteichoic acid (n=24), linked, D-alanine substituted + 24 AMP + 24 H2O + 24 Diphosphate  (cytosol)
   MetaNetX MNXR28777

25. anteisoheptadecanoyl-lipoteichoic acid synthesis (n=24), linked, N-acetylglucosamine substituted (TECA5SAI17), EC 2.7.8.-
   Anteisoheptadecanoyllipoteichoic acid (n=24), linked, unsubstituted + 24 UDP-N-acetyl-alpha-D-glucosamine(2-) ⇌ Anteisoheptadecanoyllipoteichoic acid (n=24), linked, N-acetyl-D-glucosamine + 24 H+ + 24 UDP  (cytosol)
   MetaNetX MNXR67458

26. Minor teichoic acid synthesis (n=30) (TECA4S)
   30 UDP-N-acetyl-D-galactosamine(2-) + H2O + 30 UDPglucose ⇌ minor teichoic acid (acetylgalactosamine glucose phosphate, n=30) + 30 UDP + 30 UMP  (cytosol)
   Genes: BN3261_RS09520 or BN3261_RS09525
   MetaNetX MNXR84311

Genes: BN3261_RS07505, BN3261_RS07855, BN3261_RS16925, BN3261_RS09520, BN3261_RS09525, BN3261_RS02920, BN3261_RS03390, BN3261_RS09625, BN3261_RS09630